output (mishakula-group/BioEMMA_article): 1,5-anhydrofructose degradation
Organism: an organism or community that the file does not name
7 reactions and 4 genes.

1. D-glucose-6-phosphate aldose-ketose-isomerase, EC 5.3.1.9
   D-glucose-6-phosphate <-> D-fructose-6-phosphate  (cytosol)
   Genes: GJPNBCKF_01711

2. D-mannose-6-phosphate aldose-ketose-isomerase, EC 5.3.1.8
   D-mannose-6-phosphate <-> D-fructose-6-phosphate  (cytosol)
   Genes: GJPNBCKF_00380

3. beta-D-Glucose 6-phosphate ketol-isomerase, EC 5.3.1.9
   beta-D-Glucose 6-phosphate <-> D-fructose-6-phosphate  (cytosol)
   Genes: GJPNBCKF_01711

4. ATP:D-mannose 6-phosphotransferase, EC 2.7.1.7
   ATP + D-Mannose -> H+ + ADP + D-mannose-6-phosphate  (cytosol)
   Genes: GJPNBCKF_01395 or GJPNBCKF_02466

5. D-mannose-6-phosphate aldose-ketose-isomerase, EC 5.3.1.8
   D-mannose-6-phosphate <-> 6-O-phosphonato-beta-D-fructofuranose  (cytosol)
   Genes: GJPNBCKF_00380

6. alpha-D-Glucose 6-phosphate ketol-isomerase, EC 5.3.1.9
   6-O-phosphonato-alpha-D-glucopyranose <-> 6-O-phosphonato-beta-D-fructofuranose  (cytosol)
   Genes: GJPNBCKF_01711

7. alpha-D-Glucose 6-phosphate ketol-isomerase, EC 5.3.1.9
   D-glucose-6-phosphate <-> beta-D-Glucose 6-phosphate  (cytosol)
   Genes: GJPNBCKF_01711

Genes: GJPNBCKF_01711, GJPNBCKF_00380, GJPNBCKF_01395, GJPNBCKF_02466